pentachlorophenol degradation in an organism or community that the file does not name
Subsystem of GCA_001077535.2 (dienerlab/2026_strain_course), a genome-scale metabolic model of an organism or community that the file does not name. It holds 3 reactions and 1 gene.

- H+ + NADH + Maleylacetate -> NAD + 3-Oxoadipate in the cytosol. 3-oxoadipate:NAD+ oxidoreductase (EC 1.3.1.32), encoded by CP011968_1_621.
- H+ + NADPH + Maleylacetate -> NADP + 3-Oxoadipate in the cytosol. 3-oxoadipate:NADP+ oxidoreductase (EC 1.3.1.32), encoded by CP011968_1_621.
- H+ + NADH + 5-Methylmaleylacetate -> NAD + 2-Methyl-3-oxoadipate in the cytosol. maleylacetate reductase (EC 1.3.1.32), encoded by CP011968_1_621.